# RNA degradation - Nostoc sp. UHCC 0870
KEGG pathway nosc03018
Organism: Nostoc sp. UHCC 0870 (Prokaryotes > Bacteria > Cyanobacteriota > Nostoc)
Projected from a reference pathway through KEGG orthologs, so not all of it need apply to this organism.
Only part of this genome's gene assignments is listed here.
Class: Genetic Information Processing > Folding, sorting and degradation

The correct processing, quality control and turnover of cellular RNA molecules are critical to many aspects in the expression of genetic information. In eukaryotes, two major pathways of mRNA decay exist and both pathways are initiated by poly(A) shortening of the mRNA. In the 5' to 3' pathway, this is followed by decapping which then permits the 5' to 3' exonucleolytic degradation of transcripts. In the 3' to 5' pathway, the exosome, a large multisubunit complex, plays a key role. The exosome exists in archaeal cells, too. In bacteria, endoribonuclease E, a key enzyme involved in RNA decay and processing, organizes a protein complex called degradosome. RNase E or R interacts with the phosphate-dependent exoribonuclease polynucleotide phosphorylase, DEAD-box helicases, and additional factors in the RNA-degrading complex.

Genes:
* ppk1 (L6494_01440): polyphosphate kinase [K00937; EC 2.7.4.1]
* eno (L6494_21590): enolase 1/2/3 [K01689; EC 4.2.1.11]
* dnaK (L6494_04325): molecular chaperone DnaK [K04043]
* dnaK (L6494_11630): molecular chaperone DnaK [K04043]
* dnaK (L6494_13475): molecular chaperone DnaK [K04043]
* dnaK (L6494_26270): molecular chaperone DnaK [K04043]
* groL (L6494_06920): chaperonin GroEL [K04077; EC 5.6.1.7]
* groL (L6494_21330): chaperonin GroEL [K04077; EC 5.6.1.7]
* L6494_05815: ribonuclease R [K12573; EC 3.1.13.1]
* ppk2 (L6494_24825): polyphosphate kinase [K22468; EC 2.7.4.34]
